SRR9275250.asm1 (Gibbons-Lab/2021_microbiome_course_data): Lipids
Organism: an organism or community that the file does not name
3 reactions and 1 gene.
The model file names no subsystems; reactions are grouped by the subsystem or pathway that their identifiers have in BiGG, VMH, KEGG or MetaCyc, so a group may be only a fragment of its pathway.

- 2-Methylprop-2-enoyl-CoA + H2O + H+ ⇌ S 3 Hydroxyisobutyryl CoA C25H38N7O18P3S in the cytosol. Enoyl CoA hydratase  bacterial (EC 4.2.1.17), no gene assigned.
- 3-Hydroxy-2-methylpropanoate + Nicotinamide adenine dinucleotide → H+ + S Methylmalonate semialdehyde + Nicotinamide adenine dinucleotide - reduced in the cytosol. 3 hydroxyacyl CoA dehydrogenase, no gene assigned.
- Acetyl-CoA + 17 H+ + 6 Malonyl CoA + 12 Nicotinamide adenine dinucleotide phosphate - reduced → 6 CO2 + 7 Coenzyme A + 5 H2O + 12 Nicotinamide adenine dinucleotide phosphate + Tetradecanoate (n-C14:0) in the cytosol. B-ketoacyl synthetase (n-C14:0) (EC 2.3.1.41), encoded by k141_31_3.